Streptomycin biosynthesis in an organism or community that the file does not name
Subsystem of FSW8-bin-3 (celawson87/reverseEcology), a genome-scale metabolic model of an organism or community that the file does not name. It holds 3 reactions and 3 genes.
The model file names no subsystems; reactions are grouped by the subsystem or pathway that their identifiers have in BiGG, VMH, KEGG or MetaCyc, so a group may be only a fragment of its pathway.

- H2O + Inositol 3-phosphate -> Phosphate + L-Inositol in the cytosol. 1D myo Inositol 3 phosphate phosphohydrolase (EC 3.1.3.25), encoded by FSW8-bin-3_CDS_3098.
- NAD + L-Inositol <-> NADH + H+ + 2-Inosose in the cytosol. myo-Inositol:NAD+ 2-oxidoreductase (EC 1.1.1.18), encoded by FSW8-bin-3_CDS_2769.
- ATP + D-Glucose <-> ADP + H+ + D-glucose-6-phosphate in the cytosol. ATP:D-glucose 6-phosphotransferase (EC 2.7.1.1, 2.7.1.2), encoded by FSW8-bin-3_CDS_2389.

Genes: FSW8-bin-3_CDS_2769, FSW8-bin-3_CDS_3098, FSW8-bin-3_CDS_2389